One subsystem of blankName (saracardoso/Metabolic_Models), a genome-scale metabolic model of Homo sapiens: 4034 reactions and 586 genes (part 12 of 21).

- cGMP [cytosol] -> cGMP [nucleus]. MAR08082, no gene assigned. Closed in the default model.
- O2- [cytosol] <-> O2- [nucleus]. MAR08412, no gene assigned.
- DNA [cytosol] <-> DNA [nucleus]. MAR08639, encoded by NUP160 and TPR and NDC1 and NUP133 and NUP37 and SEH1L and NUP50 and AAAS and NUP188 and RAE1 and NUP93 and NUP88 and NUP98 and NUP107 and NUP155 and GLE1 and NUP43 and NUP153 and NUP85 and NUP214 and NUP210 and NUP42 and NUP54 and NUP58 and RANBP2 and AHCTF1 and NUP205 and SEC13 and DDX19B and NUP35 and POM121 and NUP62.
- nicotinamide D-ribonucleotide [cytosol] -> nicotinamide D-ribonucleotide [nucleus]. MAR08789, no gene assigned. Closed in the default model.
- phosphatidylinositol-4,5-bisphosphate [cytosol] -> phosphatidylinositol-4,5-bisphosphate [nucleus]. MAR08837, no gene assigned. Closed in the default model.
- 1-phosphatidyl-1D-myo-inositol-4-phosphate [cytosol] -> 1-phosphatidyl-1D-myo-inositol-4-phosphate [nucleus]. MAR08838, no gene assigned. Closed in the default model.
- 1D-myo-inositol-1,3,4,5,6-pentakisphosphate [cytosol] -> 1D-myo-inositol-1,3,4,5,6-pentakisphosphate [nucleus]. MAR08839, no gene assigned. Closed in the default model.
- 1D-myo-inositol-1,3,4,6-tetrakisphosphate [cytosol] -> 1D-myo-inositol-1,3,4,6-tetrakisphosphate [nucleus]. MAR08840, no gene assigned. Closed in the default model.
- 1D-myo-inositol-1,4-bisphosphate [cytosol] -> 1D-myo-inositol-1,4-bisphosphate [nucleus]. MAR08841, no gene assigned. Closed in the default model.
- inositol-1-phosphate [cytosol] -> inositol-1-phosphate [nucleus]. MAR08842, no gene assigned. Closed in the default model.
- myo-inositol-hexakisphosphate [cytosol] -> myo-inositol-hexakisphosphate [nucleus]. MAR08843, no gene assigned. Closed in the default model.
- 1D-myo-inositol-bisdiphosphate-tetrakisphosphate [cytosol] -> 1D-myo-inositol-bisdiphosphate-tetrakisphosphate [nucleus]. MAR08844, no gene assigned. Closed in the default model.
- triphosphate [cytosol] <-> triphosphate [nucleus]. MAR08845, no gene assigned.
- IDP [cytosol] -> IDP [nucleus]. MAR08909, no gene assigned. Closed in the default model.
- tetrahydrobiopterin [nucleus] <-> tetrahydrobiopterin [cytosol]. MAR09673, no gene assigned.
- tetrahydrobiopterin [cytosol] <-> tetrahydrobiopterin [extracellular]. Transport of 5,6,7,8-Tetrahydrobiopterin, no gene assigned. PMID 24870542.
- 1,2-diacylglycerol-LD-TAG pool [nucleus] -> 1,2-diacylglycerol-LD-TAG pool [cytosol]. MAR09674, no gene assigned. Closed in the default model.
- 1,2-diacylglycerol-LD-TAG pool [extracellular] <-> 1,2-diacylglycerol-LD-TAG pool [cytosol]. Diacylglycerol Transport (EC 2.7.1.107), no gene assigned.
- glucosylceramide pool [cytosol] -> glucosylceramide pool [lysosome]. MAR00769, no gene assigned. Closed in the default model.
- D-galactosyl-N-acylsphingosine [cytosol] -> D-galactosyl-N-acylsphingosine [lysosome]. MAR00791, no gene assigned. Closed in the default model.
- SM pool [cytosol] -> SM pool [lysosome]. MAR00796, no gene assigned. Closed in the default model.
- SM pool [lysosome] -> SM pool [endoplasmic reticulum]. MAR05249, no gene assigned. Closed in the default model.
- sphingosine [cytosol] <-> sphingosine [lysosome]. MAR00798, no gene assigned.
- globotriaosylceramide [cytosol] <-> globotriaosylceramide [lysosome]. MAR00802, no gene assigned.
- GM1 [cytosol] <-> GM1 [lysosome]. MAR00831, no gene assigned.
- psychosine [cytosol] -> psychosine [lysosome]. MAR00913, no gene assigned. Closed in the default model.
- PAPS [cytosol] -> PAPS [lysosome]. MAR00929, no gene assigned. Closed in the default model.
- 4-hydroxy-17beta-estradiol [cytosol] -> 4-hydroxy-17beta-estradiol [lysosome]. MAR02087, no gene assigned. Closed in the default model.
- 17beta-estradiol-3,4-semiquinone [cytosol] -> 17beta-estradiol-3,4-semiquinone [lysosome]. MAR02090, no gene assigned. Closed in the default model.
- 17beta-estradiol-2,3-semiquinone [cytosol] -> 17beta-estradiol-2,3-semiquinone [lysosome]. MAR02101, no gene assigned. Closed in the default model.
- chitobiose [extracellular] -> chitobiose [lysosome]. MAR03987, no gene assigned. PMID 17267599. Closed in the default model.
- H2O [cytosol] -> H2O [lysosome]. MAR04887, no gene assigned. PMID 3888072, 4684694.
- ADP [lysosome] + ATP [cytosol] -> ADP [cytosol] + ATP [lysosome]. MAR04907, encoded by NME1-NME2 or NME3 or NME4 or NME5 or NME7 or AK9 or NME6 or NME1 or NME2. PMID 1459, 18406340, 8132483, 14598172. Closed in the default model.
- N-acetylglucosamine [lysosome] -> N-acetylglucosamine [cytosol]. MAR04962, no gene assigned. PMID 3988731, 6706970, 7050120.
- N-acetylglucosamine [cytosol] -> N-acetylglucosamine [endoplasmic reticulum]. MAR04960, no gene assigned. PMID 3988731, 6706970, 7050120. Closed in the default model.
- Pi [lysosome] -> Pi [cytosol]. MAR05047, encoded by SLC25A19. PMID 8691743.
- arginine [lysosome] -> arginine [cytosol]. MAR05048, encoded by SLC36A1. PMID 17466261, 7718542, 10049700, 10072483, 10391915, 10574970, 11004451, 11311135, 11389679, 11557028, 11564694, 11742812, 11827462, 12117417, 12824232, 14574404, 14770310, 7690540, 9751058, 9759917, 12883891, 16288981, 1904693, 4424190, 6432599, 9868191, 15465786, 16082501. Closed in the default model.
- asparagine [lysosome] -> asparagine [cytosol]. MAR05049, encoded by SLC36A1. PMID 11452978. Closed in the default model.
- aspartate [lysosome] -> aspartate [cytosol]. MAR05050, encoded by SLC36A1. Closed in the default model.
- cysteine [lysosome] -> cysteine [cytosol]. MAR05051, encoded by SLC36A1. PMID 911815. Closed in the default model.
- glutamine [lysosome] -> glutamine [cytosol]. MAR05052, encoded by SLC36A1. PMID 11311135, 11742806, 15280038, 16785209, 9829974. Closed in the default model.
- glycine [lysosome] -> glycine [cytosol]. MAR05053, encoded by SLC36A1. PMID 16171773, 911815. Closed in the default model.
- histidine [lysosome] -> histidine [cytosol]. MAR05054, encoded by SLC36A1. PMID 14770310, 11004451, 15465786, 16082501, 17466261, 7718542, 10049700, 10072483, 10391915, 10574970, 11311135, 11389679, 11557028, 11564694, 11742812, 11827462, 12117417, 12824232, 14574404, 7690540, 9751058, 9759917, 12883891, 16288981, 1904693, 4424190, 6432599, 9868191. Closed in the default model.
- leucine [lysosome] -> leucine [cytosol]. MAR05055, encoded by SLC36A1. PMID 911815, 12930836, 16288981. Closed in the default model.
- lysine [lysosome] -> lysine [cytosol]. MAR05056, encoded by SLC36A1. PMID 17466261, 7718542, 10049700, 10072483, 10391915, 10574970, 11004451, 11311135, 11389679, 11557028, 11564694, 11742812, 11827462, 12117417, 12824232, 14574404, 14770310, 7690540, 9751058, 9759917, 12883891, 16288981, 1904693, 4424190, 6432599, 9868191, 15465786, 16082501.
- methionine [lysosome] -> methionine [cytosol]. MAR05057, encoded by SLC36A1. PMID 12930836, 16288981, 911815, 10049700, 10574970, 11389679, 11557028, 11564694, 12824232, 14574404. Closed in the default model.
- phenylalanine [lysosome] -> phenylalanine [cytosol]. MAR05058, encoded by SLC36A1. PMID 10049700, 10574970, 11389679, 11557028, 11564694, 12824232, 14574404. Closed in the default model.
- proline [lysosome] -> proline [cytosol]. MAR05059, encoded by SLC36A1. PMID 11004451, 911815. Closed in the default model.
- serine [lysosome] -> serine [cytosol]. MAR05060, encoded by SLC36A1. PMID 11004451, 911815. Closed in the default model.
- tryptophan [lysosome] -> tryptophan [cytosol]. MAR05061, encoded by SLC36A1. Closed in the default model.
- tyrosine [lysosome] -> tyrosine [cytosol]. MAR05062, encoded by OCA2 or SLC36A1. PMID 12930836, 16288981, 911815, 10049700, 10574970, 11389679, 11557028, 11564694, 12824232, 14574404. Closed in the default model.
- valine [lysosome] -> valine [cytosol]. MAR05063, encoded by SLC36A1. Closed in the default model.
- alanine [lysosome] -> alanine [cytosol]. MAR05064, encoded by SLC36A1. PMID 4684694, 911815. Closed in the default model.
- isoleucine [lysosome] -> isoleucine [cytosol]. MAR05065, encoded by SLC36A1. PMID 11004451, 11078698, 11311135, 11742806, 16785209, 911815. Closed in the default model.
- threonine [lysosome] -> threonine [cytosol]. MAR05066, encoded by SLC36A1. PMID 911815.
- glutamate [lysosome] -> glutamate [cytosol]. MAR05067, encoded by SLC36A1.
- GM2A [cytosol] -> GM2A [lysosome]. MAR05226, no gene assigned. Closed in the default model.
- apocytochrome-C [cytosol] -> apocytochrome-C [lysosome]. MAR05228, no gene assigned. Closed in the default model.
- LPL [cytosol] -> LPL [lysosome]. MAR05230, no gene assigned. Closed in the default model.
- [protein]-L-serine [cytosol] -> [protein]-L-serine [lysosome]. MAR07199, no gene assigned. Closed in the default model.
- [protein]-L-serine [lysosome] <-> [protein]-L-serine [endoplasmic reticulum]. MAR07198, no gene assigned.
- [protein]-L-serine [Golgi apparatus] <-> [protein]-L-serine [lysosome]. MAR07432, no gene assigned.
- D-xylose [lysosome] -> D-xylose [cytosol]. MAR07252, no gene assigned.
- D-xylose [cytosol] <-> D-xylose [extracellular]. MAR08867, encoded by SLC2A3.
- [protein]-L-asparagine [cytosol] -> [protein]-L-asparagine [lysosome]. MAR07283, no gene assigned. Closed in the default model.
- [protein]-L-asparagine [lysosome] <-> [protein]-L-asparagine [endoplasmic reticulum]. MAR07284, no gene assigned.
- mannose [lysosome] -> mannose [cytosol]. MAR07430, no gene assigned.
- mannose [cytosol] <-> mannose [extracellular]. MAR04973, encoded by SLC2A3 or SLC2A1 or SLC2A2. PMID 12750891.
- mannose [extracellular] + Na+ [extracellular] -> mannose [cytosol] + Na+ [cytosol]. MAR04975, encoded by SLC5A9. Closed in the default model.
- UDP-N-acetyl-D-galactosamine [cytosol] <-> UDP-N-acetyl-D-galactosamine [lysosome]. MAR07470, no gene assigned.
- AMP [cytosol] -> AMP [lysosome]. MAR07711, no gene assigned. Closed in the default model.
- CMP [cytosol] -> CMP [lysosome]. MAR07720, no gene assigned. Closed in the default model.
- dTMP [cytosol] -> dTMP [lysosome]. MAR07724, no gene assigned. Closed in the default model.
- CoA [cytosol] <-> CoA [lysosome]. MAR07730, no gene assigned.
- dephospho-CoA [cytosol] <-> dephospho-CoA [lysosome]. MAR07732, no gene assigned.
- H2O2 [cytosol] -> H2O2 [lysosome]. MAR07762, no gene assigned. Closed in the default model.
- ATP [cytosol] + 3 H+ [cytosol] + H2O [cytosol] -> ADP [cytosol] + 4 H+ [lysosome] + Pi [cytosol]. MAR07799, encoded by ATP6V0A1 or ATP6V1H or ATP6AP1 or ATP6V0A4 or TCIRG1 or ATP6V0B or ATP6V0D2 or ATP6V0D1 or ATP6V0A2 or ATP6V0C. Closed in the default model.
- de-Fuc form of PA6 [extracellular] -> de-Fuc form of PA6 [lysosome]. MAR07907, no gene assigned.
- 10-formyl-THF [cytosol] <-> 10-formyl-THF [lysosome]. MAR07927, no gene assigned.
- pentaglutamyl-folate(DHF) [cytosol] -> pentaglutamyl-folate(DHF) [lysosome]. MAR08118, no gene assigned. Closed in the default model.
- dihydrofolate [cytosol] <-> dihydrofolate [lysosome]. MAR08131, no gene assigned.
- beta-GalNAc-globoside [cytosol] -> beta-GalNAc-globoside [lysosome]. MAR08196, no gene assigned. Closed in the default model.
- alpha-GalNAc-globoside [cytosol] <-> alpha-GalNAc-globoside [lysosome]. MAR08200, no gene assigned.
- globoside [cytosol] <-> globoside [lysosome]. MAR08203, no gene assigned.
- sulfatide galactocerebroside [cytosol] -> sulfatide galactocerebroside [lysosome]. MAR08208, no gene assigned. Closed in the default model.
- digalactosylceramide [cytosol] -> digalactosylceramide [lysosome]. MAR08216, no gene assigned. Closed in the default model.
- N-acetylgalactosamine [lysosome] -> N-acetylgalactosamine [cytosol]. MAR08370, no gene assigned.
- N-acetylgalactosamine [cytosol] -> N-acetylgalactosamine [Golgi apparatus]. MAR08193, no gene assigned. Closed in the default model.
- N-acetylgalactosamine [cytosol] -> N-acetylgalactosamine [extracellular]. N-Acetylgalactosamine Export, no gene assigned. PMID 25901891.
- maltose [cytosol] -> maltose [lysosome]. MAR08588, no gene assigned. Closed in the default model.
- maltotriose [cytosol] -> maltotriose [lysosome]. MAR08590, no gene assigned. Closed in the default model.
- methanol [cytosol] -> methanol [lysosome]. MAR08753, no gene assigned. Closed in the default model.
- galactose [lysosome] -> galactose [cytosol]. MAR08765, no gene assigned.
- galactose [cytosol] -> galactose [extracellular]. MAR04858, encoded by SLC2A3 or SLC2A1 or SLC2A8 or SLC2A2 or SLC2A10. PMID 11780753, 11882499, 12750891, 16669350, 1701966, 3399500. Closed in the default model.
- galactose [extracellular] + Na+ [extracellular] -> galactose [cytosol] + Na+ [cytosol]. MAR08876, encoded by SLC5A9. Closed in the default model.
- galactose [extracellular] + 2 H+ [extracellular] <-> galactose [cytosol] + 2 H+ [cytosol]. D-Galactose Transport via Proton Symport (EC 2.4.1.92), encoded by SLC5A1. PMID 11024018, 11034615, 12748858, 2490366, 8063771.
- galactose [extracellular] + 2 Na+ [extracellular] -> galactose [cytosol] + 2 Na+ [cytosol]. MAR08877, encoded by SLC5A1. Closed in the default model.
- ATP [cytosol] + galactose [extracellular] + H2O [cytosol] + 2 Na+ [extracellular] -> ADP [cytosol] + galactose [cytosol] + H+ [cytosol] + 2 Na+ [cytosol] + Pi [cytosol]. Transport of D-Galactose from Extracellular Space to Cytosol of Mucosal Cells in Small Intestine, encoded by SLC5A1. PMID 20522896, 14642859. Closed in the default model.
- UDP [cytosol] <-> UDP [lysosome]. MAR08858, no gene assigned.
- 6-deoxy-L-galactose [lysosome] -> 6-deoxy-L-galactose [cytosol]. MAR08875, no gene assigned.
- glucose [lysosome] -> glucose [cytosol]. MAR08885, no gene assigned.
- glucose [cytosol] <-> glucose [extracellular]. MAR05029, encoded by SLC2A3 or SLC2A9 or SLC2A1 or SLC2A11 or SLC2A8 or SLC5A2 or SLC2A5 or SLC2A12 or SLC2A6 or SLC2A2 or SLC2A14 or SLC2A4 or SLC2A7 or SLC2A10. PMID 11780753, 11780754, 11882499, 16314530, 16669350, 9770484.
- glucose [extracellular] + Na+ [extracellular] -> glucose [cytosol] + Na+ [cytosol]. MAR05450, encoded by SLC5A9 or SLC5A2 or SLC5A12 or SLC5A10 or SLC5A11. PMID 12748858. Closed in the default model.
- glucose [cytosol] <-> glucose [Golgi apparatus]. MAR07675, encoded by SLC2A1.
- glucose [cytosol] <-> glucose [endoplasmic reticulum]. MAR05027, encoded by SLC2A1. PMID 11780753, 11780754, 11882499, 16314530, 16669350, 9770484.
- glucose [endoplasmic reticulum] -> glucose [extracellular]. Glucose Transport via Membrane Vesicle (EC 3.2.1.31), no gene assigned. PMID 11882499. Closed in the default model.
- glucose [extracellular] + 2 Na+ [extracellular] -> glucose [cytosol] + 2 Na+ [cytosol]. MAR08884, encoded by SLC5A1. Closed in the default model.
- glucose [extracellular] + 2 H+ [extracellular] -> glucose [cytosol] + 2 H+ [cytosol]. Transport of D-Glucose  via Proton Symport (EC 3.2.1.50), encoded by SLC5A1. PMID 11024018, 11034615, 12748858, 2490366, 8063771. Closed in the default model.
- ATP [cytosol] + glucose [extracellular] + H2O [cytosol] + 2 Na+ [extracellular] -> ADP [cytosol] + glucose [cytosol] + H+ [cytosol] + 2 Na+ [cytosol] + Pi [cytosol]. Transport of D-Glucose from Extracellular Space to Cytosol of Mucosal Cells in Small Intestine, encoded by SLC5A1. PMID 20522896, 14642859. Closed in the default model.
- H+ [cytosol] + L-iduronic acid [cytosol] <-> H+ [lysosome] + L-iduronic acid [lysosome]. MAR08908, encoded by SLC17A5.
- fatty acid pool [lysosome] -> fatty acid pool [cytosol]. MAR09672, no gene assigned.
- fatty acid pool [cytosol] -> fatty acid pool [extracellular]. MAR08720, no gene assigned. Closed in the default model.
- fatty acid pool [cytosol] <-> fatty acid pool [peroxisome]. fatty acid pool transport (Cytosol to Peroxisome), no gene assigned.
- CDP-diacylglycerol-LD-PI pool [lysosome] -> CDP-diacylglycerol-LD-PI pool [endoplasmic reticulum]. MAR00612, no gene assigned. Closed in the default model.
- N-acetylglucosamine [lysosome] -> N-acetylglucosamine [endoplasmic reticulum]. MAR04961, no gene assigned. PMID 3988731, 6706970, 7050120. Closed in the default model.
- PI pool [lysosome] -> PI pool [endoplasmic reticulum]. MAR05250, no gene assigned. Closed in the default model.
- PI pool [cytosol] <-> PI pool [endoplasmic reticulum]. MAR00467, no gene assigned.
- PC-LD pool [lysosome] -> PC-LD pool [endoplasmic reticulum]. MAR05251, no gene assigned. Closed in the default model.
- PE-LD pool [lysosome] -> PE-LD pool [endoplasmic reticulum]. MAR05252, no gene assigned. Closed in the default model.
- 2 PE-LD pool [cytosol] <-> 2 PE-LD pool [endoplasmic reticulum]. Transport of Lysophosphatidylethanolamine, encoded by FABP1. PMID 9555061, 18511927, 9054409, 9082452, 19019918.
- PS-LD pool [lysosome] -> PS-LD pool [endoplasmic reticulum]. MAR05253, no gene assigned. Closed in the default model.
- 2-lysolecithin pool [lysosome] -> 2-lysolecithin pool [endoplasmic reticulum]. MAR05255, no gene assigned. Closed in the default model.
- (10Z)-heptadecenoic acid [lysosome] -> (10Z)-heptadecenoic acid [cytosol]. MAR09738, no gene assigned. Closed in the default model.
- (11Z,14Z)-eicosadienoic acid [lysosome] -> (11Z,14Z)-eicosadienoic acid [cytosol]. MAR09739, no gene assigned. Closed in the default model.
- (11Z,14Z,17Z)-eicosatrienoic acid [lysosome] -> (11Z,14Z,17Z)-eicosatrienoic acid [cytosol]. MAR09740, no gene assigned. Closed in the default model.
- (13Z)-eicosenoic acid [lysosome] -> (13Z)-eicosenoic acid [cytosol]. MAR09741, no gene assigned. Closed in the default model.
- (13Z)-octadecenoic acid [lysosome] -> (13Z)-octadecenoic acid [cytosol]. MAR09742, no gene assigned. Closed in the default model.
- (13Z,16Z)-docosadienoic acid [lysosome] -> (13Z,16Z)-docosadienoic acid [cytosol]. MAR09743, no gene assigned. Closed in the default model.
- (4Z,7Z,10Z,13Z,16Z)-DPA [lysosome] -> (4Z,7Z,10Z,13Z,16Z)-DPA [cytosol]. MAR09744, no gene assigned. Closed in the default model.
- (6Z,9Z)-octadecadienoic acid [lysosome] -> (6Z,9Z)-octadecadienoic acid [cytosol]. MAR09745, no gene assigned. Closed in the default model.
- (6Z,9Z,12Z,15Z,18Z)-TPA [lysosome] -> (6Z,9Z,12Z,15Z,18Z)-TPA [cytosol]. MAR09746, no gene assigned. Closed in the default model.
- (6Z,9Z,12Z,15Z,18Z,21Z)-THA [lysosome] -> (6Z,9Z,12Z,15Z,18Z,21Z)-THA [cytosol]. MAR09747, no gene assigned. Closed in the default model.
- (7Z)-octadecenoic acid [lysosome] -> (7Z)-octadecenoic acid [cytosol]. MAR09748, no gene assigned. Closed in the default model.
- (7Z)-tetradecenoic acid [lysosome] -> (7Z)-tetradecenoic acid [cytosol]. MAR09749, no gene assigned. Closed in the default model.
- (9E)-tetradecenoic acid [lysosome] -> (9E)-tetradecenoic acid [cytosol]. MAR09750, no gene assigned. Closed in the default model.
- (9Z,12Z,15Z,18Z)-TTA [lysosome] -> (9Z,12Z,15Z,18Z)-TTA [cytosol]. MAR09751, no gene assigned. Closed in the default model.
- (9Z,12Z,15Z,18Z,21Z)-TPA [lysosome] -> (9Z,12Z,15Z,18Z,21Z)-TPA [cytosol]. MAR09752, no gene assigned. Closed in the default model.
- 10,13,16,19-docosatetraenoic acid [lysosome] -> 10,13,16,19-docosatetraenoic acid [cytosol]. MAR09753, no gene assigned. Closed in the default model.
- 10,13,16-docosatriynoic acid [lysosome] -> 10,13,16-docosatriynoic acid [cytosol]. MAR09754, no gene assigned. Closed in the default model.
- 12,15,18,21-tetracosatetraenoic acid [lysosome] -> 12,15,18,21-tetracosatetraenoic acid [cytosol]. MAR09755, no gene assigned. Closed in the default model.
- 13,16,19-docosatrienoic acid [lysosome] -> 13,16,19-docosatrienoic acid [cytosol]. MAR09756, no gene assigned. Closed in the default model.
- 7-palmitoleic acid [lysosome] -> 7-palmitoleic acid [cytosol]. MAR09757, no gene assigned. Closed in the default model.
- 8,11-eicosadienoic acid [lysosome] -> 8,11-eicosadienoic acid [cytosol]. MAR09758, no gene assigned. Closed in the default model.
- 9-eicosenoic acid [lysosome] -> 9-eicosenoic acid [cytosol]. MAR09759, no gene assigned. Closed in the default model.
- 9-heptadecylenic acid [lysosome] -> 9-heptadecylenic acid [cytosol]. MAR09760, no gene assigned. Closed in the default model.
- adrenic acid [lysosome] -> adrenic acid [cytosol]. MAR09761, no gene assigned. Closed in the default model.
- arachidonate [lysosome] -> arachidonate [cytosol]. MAR09762, no gene assigned. Closed in the default model.
- behenic acid [lysosome] -> behenic acid [cytosol]. MAR09763, no gene assigned. Closed in the default model.
- cerotic acid [lysosome] -> cerotic acid [cytosol]. MAR09764, no gene assigned. Closed in the default model.
- cis-cetoleic acid [lysosome] -> cis-cetoleic acid [cytosol]. MAR09765, no gene assigned. Closed in the default model.
- cis-erucic acid [lysosome] -> cis-erucic acid [cytosol]. MAR09766, no gene assigned. Closed in the default model.
- cis-gondoic acid [lysosome] -> cis-gondoic acid [cytosol]. MAR09767, no gene assigned. Closed in the default model.
- cis-vaccenic acid [lysosome] -> cis-vaccenic acid [cytosol]. MAR09768, no gene assigned. Closed in the default model.
- DHA [lysosome] -> DHA [cytosol]. MAR09769, no gene assigned. Closed in the default model.
- dihomo-gamma-linolenate [lysosome] -> dihomo-gamma-linolenate [cytosol]. MAR09770, no gene assigned. Closed in the default model.
- DPA [lysosome] -> DPA [cytosol]. MAR09771, no gene assigned. Closed in the default model.
- eicosanoate [lysosome] -> eicosanoate [cytosol]. MAR09772, no gene assigned. Closed in the default model.
- elaidate [lysosome] -> elaidate [cytosol]. MAR09773, no gene assigned. Closed in the default model.
- EPA [lysosome] -> EPA [cytosol]. MAR09774, no gene assigned. Closed in the default model.
- gamma-linolenate [lysosome] -> gamma-linolenate [cytosol]. MAR09775, no gene assigned. Closed in the default model.
- henicosanoic acid [lysosome] -> henicosanoic acid [cytosol]. MAR09776, no gene assigned. Closed in the default model.
- lauric acid [lysosome] -> lauric acid [cytosol]. MAR09777, no gene assigned. Closed in the default model.
- lignocerate [lysosome] -> lignocerate [cytosol]. MAR09778, no gene assigned. Closed in the default model.
- linoleate [lysosome] -> linoleate [cytosol]. MAR09779, no gene assigned. Closed in the default model.
- linolenate [lysosome] -> linolenate [cytosol]. MAR09780, no gene assigned. Closed in the default model.
- margaric acid [lysosome] -> margaric acid [cytosol]. MAR09781, no gene assigned. Closed in the default model.
- mead acid [lysosome] -> mead acid [cytosol]. MAR09782, no gene assigned. Closed in the default model.
- myristic acid [lysosome] -> myristic acid [cytosol]. MAR09783, no gene assigned. Closed in the default model.
- nervonic acid [lysosome] -> nervonic acid [cytosol]. MAR09784, no gene assigned. Closed in the default model.
- ATP [cytosol] + H2O [cytosol] + nervonic acid [cytosol] -> ADP [cytosol] + H+ [cytosol] + nervonic acid [extracellular] + Pi [cytosol]. MAR00339, encoded by ABCA1. Closed in the default model.
- nervonic acid [extracellular] -> nervonic acid [cytosol]. MAR00336, encoded by SLC27A6 or FABP3 or SLC27A1 or CD36 or SLC27A3 or FABP2 or FABP1 or FABP7 or FABP5 or SLC27A4 or FABP6 or FABP4 or FABP12 or FABP9.
- Na+ [extracellular] + nervonic acid [extracellular] -> Na+ [cytosol] + nervonic acid [cytosol]. MAR08947 (EC 6.2.1.-), encoded by SLC27A6 or SLC27A1 or SLC27A3 or SLC27A4. Closed in the default model.
- ATP [cytosol] + H2O [cytosol] + nervonic acid [extracellular] -> ADP [cytosol] + H+ [cytosol] + nervonic acid [cytosol] + Pi [cytosol]. Transport of 15-Tetracosenoate, Diffusion, encoded by SLC27A5 or SLC27A6 or SLC27A1 or SLC27A2 or SLC27A3 or SLC27A4. PMID 16868315, 17901542, 16357361, 17495600. Closed in the default model.
- nonadecylic acid [lysosome] -> nonadecylic acid [cytosol]. MAR09785, no gene assigned. Closed in the default model.
- ATP [cytosol] + H2O [cytosol] + nonadecylic acid [cytosol] -> ADP [cytosol] + H+ [cytosol] + nonadecylic acid [extracellular] + Pi [cytosol]. MAR00281, encoded by ABCA1. Closed in the default model.
- nonadecylic acid [extracellular] -> nonadecylic acid [cytosol]. MAR00278, encoded by SLC27A6 or FABP3 or SLC27A1 or CD36 or SLC27A3 or FABP2 or FABP1 or FABP7 or FABP5 or SLC27A4 or FABP6 or FABP4 or FABP12 or FABP9. Closed in the default model.
- oleate [lysosome] -> oleate [cytosol]. MAR09786, no gene assigned. Closed in the default model.
- ATP [cytosol] + H2O [cytosol] + oleate [cytosol] -> ADP [cytosol] + H+ [cytosol] + oleate [extracellular] + Pi [cytosol]. MAR00265, encoded by ABCA1. PMID 16858612.
- oleate [extracellular] -> oleate [cytosol]. MAR00262, encoded by SLC27A6 or FABP3 or SLC27A1 or CD36 or SLC27A3 or FABP2 or FABP1 or FABP7 or FABP5 or SLC27A4 or FABP6 or FABP4 or FABP12 or FABP9. PMID 12883891, 12856180, 11023036, 1554704, 18021224, 4553030, 793184, 8725559, 8781017, 12739169. Closed in the default model.
- Na+ [extracellular] + oleate [extracellular] -> Na+ [cytosol] + oleate [cytosol]. MAR08940 (EC 6.2.1.-), encoded by SLC27A6 or SLC27A1 or SLC27A3 or SLC27A4. Closed in the default model.
- ATP [cytosol] + CoA [cytosol] + oleate [extracellular] -> AMP [cytosol] + oleoyl-CoA [cytosol] + PPi [cytosol]. Uptake of Octadecenoate, encoded by SLC27A4. PMID 10518211, 20086080, 12856180, 26635907. Closed in the default model.
- oleoyl-CoA [cytosol] <-> oleoyl-CoA [peroxisome]. Fatty Acid Intracellular Transport, no gene assigned.
- oleoyl-CoA [cytosol] <-> oleoyl-CoA [mitochondria]. Postulated Transport Reaction (EC 2.3.1.86), no gene assigned.
- omega-3-arachidonic acid [lysosome] -> omega-3-arachidonic acid [cytosol]. MAR09787, no gene assigned. Closed in the default model.
- ATP [cytosol] + H2O [cytosol] + omega-3-arachidonic acid [cytosol] -> ADP [cytosol] + H+ [cytosol] + omega-3-arachidonic acid [extracellular] + Pi [cytosol]. MAR00359, encoded by ABCA1.
- omega-3-arachidonic acid [extracellular] -> omega-3-arachidonic acid [cytosol]. MAR00356, encoded by SLC27A6 or FABP3 or SLC27A1 or CD36 or SLC27A3 or FABP2 or FABP1 or FABP7 or FABP5 or SLC27A4 or FABP6 or FABP4 or FABP12 or FABP9. Closed in the default model.
- palmitate [lysosome] -> palmitate [cytosol]. MAR09788, no gene assigned. Closed in the default model.
- palmitolate [lysosome] -> palmitolate [cytosol]. MAR09789, no gene assigned. Closed in the default model.
- pentadecylic acid [lysosome] -> pentadecylic acid [cytosol]. MAR09790, no gene assigned. Closed in the default model.
- ATP [cytosol] + H2O [cytosol] + pentadecylic acid [cytosol] -> ADP [cytosol] + H+ [cytosol] + pentadecylic acid [extracellular] + Pi [cytosol]. MAR00215, encoded by ABCA1.
- pentadecylic acid [extracellular] -> pentadecylic acid [cytosol]. MAR00212, encoded by SLC27A6 or FABP3 or SLC27A1 or CD36 or SLC27A3 or FABP2 or FABP1 or FABP7 or FABP5 or SLC27A4 or FABP6 or FABP4 or FABP12 or FABP9. Closed in the default model.
- physeteric acid [lysosome] -> physeteric acid [cytosol]. MAR09791, no gene assigned. Closed in the default model.
- ATP [cytosol] + H2O [cytosol] + physeteric acid [cytosol] -> ADP [cytosol] + H+ [cytosol] + physeteric acid [extracellular] + Pi [cytosol]. MAR00211, encoded by ABCA1.
- physeteric acid [extracellular] -> physeteric acid [cytosol]. MAR00208, encoded by SLC27A6 or FABP3 or SLC27A1 or CD36 or SLC27A3 or FABP2 or FABP1 or FABP7 or FABP5 or SLC27A4 or FABP6 or FABP4 or FABP12 or FABP9. Closed in the default model.
- stearate [lysosome] -> stearate [cytosol]. MAR09792, no gene assigned. Closed in the default model.
- ATP [cytosol] + H2O [cytosol] + stearate [cytosol] -> ADP [cytosol] + H+ [cytosol] + Pi [cytosol] + stearate [extracellular]. MAR00253, encoded by ABCA1. PMID 16858612.
- stearate [extracellular] -> stearate [cytosol]. MAR00248, encoded by SLC27A6 or FABP3 or SLC27A1 or CD36 or SLC27A3 or FABP2 or FABP1 or FABP7 or FABP5 or SLC27A4 or FABP6 or FABP4 or FABP12 or FABP9. PMID 12883891, 12856180, 11023036, 1554704, 18021224, 4553030, 793184, 8725559, 8781017, 12739169. Closed in the default model.
- Na+ [extracellular] + stearate [extracellular] -> Na+ [cytosol] + stearate [cytosol]. MAR08941 (EC 6.2.1.-), encoded by SLC27A6 or SLC27A1 or SLC27A3 or SLC27A4. Closed in the default model.
- ATP [cytosol] + CoA [cytosol] + stearate [extracellular] -> AMP [cytosol] + PPi [cytosol] + stearoyl-CoA [cytosol]. Uptake of Octadecanoate (N-C18:0), no gene assigned. PMID 10518211, 20086080, 12856180, 26635907. Closed in the default model.
- stearoyl-CoA [cytosol] -> stearoyl-CoA [peroxisome]. Fatty Acid Intracellular Transport (EC 2.4.99.7), no gene assigned. Closed in the default model.
- ATP [cytosol] + H2O [cytosol] + stearoyl-CoA [cytosol] -> ADP [cytosol] + H+ [cytosol] + Pi [cytosol] + stearoyl-CoA [peroxisome]. Transport of Stearoyl Coenzyme A from Cytosol to Peroxisomes, encoded by ABCD1. Closed in the default model.
- stearidonic acid [lysosome] -> stearidonic acid [cytosol]. MAR09793, encoded by SLC27A5. Closed in the default model.
- ATP [cytosol] + H2O [cytosol] + stearidonic acid [cytosol] -> ADP [cytosol] + H+ [cytosol] + Pi [cytosol] + stearidonic acid [extracellular]. MAR00355, encoded by ABCA1. Closed in the default model.
- stearidonic acid [extracellular] -> stearidonic acid [cytosol]. MAR00352, encoded by SLC27A6 or FABP3 or SLC27A1 or CD36 or SLC27A3 or FABP2 or FABP1 or FABP7 or FABP5 or SLC27A4 or FABP6 or FABP4 or FABP12 or FABP9.
- tricosanoic acid [lysosome] -> tricosanoic acid [cytosol]. MAR09794, no gene assigned. Closed in the default model.
- ATP [cytosol] + H2O [cytosol] + tricosanoic acid [cytosol] -> ADP [cytosol] + H+ [cytosol] + Pi [cytosol] + tricosanoic acid [extracellular]. MAR00329, encoded by ABCA1.
- tricosanoic acid [extracellular] -> tricosanoic acid [cytosol]. MAR00326, encoded by SLC27A6 or FABP3 or SLC27A1 or CD36 or SLC27A3 or FABP2 or FABP1 or FABP7 or FABP5 or SLC27A4 or FABP6 or FABP4 or FABP12 or FABP9. Closed in the default model.
- tridecylic acid [lysosome] -> tridecylic acid [cytosol]. MAR09795, no gene assigned. Closed in the default model.
- ATP [cytosol] + H2O [cytosol] + tridecylic acid [cytosol] -> ADP [cytosol] + H+ [cytosol] + Pi [cytosol] + tridecylic acid [extracellular]. MAR00194, encoded by ABCA1. Closed in the default model.
- tridecylic acid [extracellular] -> tridecylic acid [cytosol]. MAR00191, encoded by SLC27A6 or FABP3 or SLC27A1 or CD36 or SLC27A3 or FABP2 or FABP1 or FABP7 or FABP5 or SLC27A4 or FABP6 or FABP4 or FABP12 or FABP9. Closed in the default model.
- ximenic acid [lysosome] -> ximenic acid [cytosol]. MAR09796, no gene assigned. Closed in the default model.
- ATP [cytosol] + H2O [cytosol] + ximenic acid [cytosol] -> ADP [cytosol] + H+ [cytosol] + Pi [cytosol] + ximenic acid [extracellular]. MAR00347, encoded by ABCA1. Closed in the default model.
- ximenic acid [extracellular] -> ximenic acid [cytosol]. MAR00344, encoded by SLC27A6 or FABP3 or SLC27A1 or CD36 or SLC27A3 or FABP2 or FABP1 or FABP7 or FABP5 or SLC27A4 or FABP6 or FABP4 or FABP12 or FABP9. Closed in the default model.
- ceramide pool [cytosol] -> ceramide pool [Golgi apparatus]. MAR00731, encoded by CERT1.
- CoA [cytosol] -> CoA [Golgi apparatus]. MAR00732, no gene assigned. Closed in the default model.
- UDP-galactose [cytosol] + UMP [Golgi apparatus] <-> UDP-galactose [Golgi apparatus] + UMP [cytosol]. MAR00918, encoded by SLC35A3 or SLC35D2 or SLC35B4 or SLC35D2-HSD17B3.
- UMP [cytosol] -> UMP [lysosome]. MAR07715, no gene assigned. Closed in the default model.
- UDP-glucuronate [cytosol] + UMP [Golgi apparatus] <-> UDP-glucuronate [Golgi apparatus] + UMP [cytosol]. MAR07204, no gene assigned.
- UDP-N-acetyl-D-galactosamine [cytosol] + UMP [Golgi apparatus] <-> UDP-N-acetyl-D-galactosamine [Golgi apparatus] + UMP [cytosol]. MAR07433, encoded by SLC35A2.
- UDP-N-acetylglucosamine [cytosol] + UMP [Golgi apparatus] <-> UDP-N-acetylglucosamine [Golgi apparatus] + UMP [cytosol]. MAR07434, encoded by SLC35D2 or SLC35D2-HSD17B3.
- UDP-glucose [cytosol] + UMP [endoplasmic reticulum] <-> UDP-glucose [endoplasmic reticulum] + UMP [cytosol]. MAR04879, no gene assigned. PMID 9759482.
- UDP-glucuronate [cytosol] + UMP [endoplasmic reticulum] <-> UDP-glucuronate [endoplasmic reticulum] + UMP [cytosol]. MAR04880, encoded by SLC35D1. PMID 9759482.
- UMP [cytosol] -> UMP [endoplasmic reticulum]. MAR08859, no gene assigned. Closed in the default model.
- UDP-N-acetylglucosamine [cytosol] + UMP [endoplasmic reticulum] -> UDP-N-acetylglucosamine [endoplasmic reticulum] + UMP [cytosol]. MAR04881, encoded by SLC35D2 or SLC35D2-HSD17B3. PMID 12759756, 17466261, 9759482.
- UDP-galactose [cytosol] + UMP [endoplasmic reticulum] -> UDP-galactose [endoplasmic reticulum] + UMP [cytosol]. MAR06385, encoded by SLC35A2. PMID 12759756.
- H2O [cytosol] <-> H2O [Golgi apparatus]. MAR04892, no gene assigned.
- disialyl-T antigen [Golgi apparatus] -> disialyl-T antigen [cytosol]. MAR04955, no gene assigned. Closed in the default model.
- disialyl-T antigen [cytosol] -> disialyl-T antigen [extracellular]. MAR07173, no gene assigned. Closed in the default model.
- Xyl-L-Ser-[protein] [endoplasmic reticulum] -> Xyl-L-Ser-[protein] [Golgi apparatus]. MAR07201, no gene assigned.
- [protein]-L-serine [cytosol] -> [protein]-L-serine [Golgi apparatus]. MAR07431, no gene assigned. Closed in the default model.
- sialyl-Tn antigen [Golgi apparatus] -> sialyl-Tn antigen [cytosol]. MAR07437, no gene assigned. Closed in the default model.
- sialyl-Tn antigen [cytosol] -> sialyl-Tn antigen [extracellular]. MAR07184, no gene assigned. Closed in the default model.
- CMP [Golgi apparatus] + CMP-N-acetylneuraminate [cytosol] <-> CMP [cytosol] + CMP-N-acetylneuraminate [Golgi apparatus]. MAR07693, encoded by SLC35A1.
- PAPS [cytosol] <-> PAPS [Golgi apparatus]. MAR07740, encoded by SLC35B2.
- GDP [cytosol] + H+ [cytosol] <-> GDP [Golgi apparatus] + H+ [Golgi apparatus]. MAR07743, encoded by KPNA6 or XPO7 or XPO6.
- H+ [cytosol] <-> H+ [Golgi apparatus]. MAR07793, no gene assigned.
- cGMP [cytosol] -> cGMP [Golgi apparatus]. MAR08084, no gene assigned. Closed in the default model.
- cAMP [cytosol] -> cAMP [Golgi apparatus]. MAR08086, no gene assigned. Closed in the default model.
- gal-glcnac-gal-globoside [cytosol] -> gal-glcnac-gal-globoside [Golgi apparatus]. MAR08153, no gene assigned. Closed in the default model.
- sialyl(1,3)-sialyl(2,6)-galactosylgloboside [cytosol] <-> sialyl(1,3)-sialyl(2,6)-galactosylgloboside [Golgi apparatus]. MAR08157, no gene assigned.
- sialyl(2,3)-sialyl(2,6)-galactosylgloboside [cytosol] <-> sialyl(2,3)-sialyl(2,6)-galactosylgloboside [Golgi apparatus]. MAR08160, no gene assigned.
- disialylgalactosylgloboside [cytosol] -> disialylgalactosylgloboside [Golgi apparatus]. MAR08163, no gene assigned. Closed in the default model.
- beta-GalNAc-globoside [cytosol] -> beta-GalNAc-globoside [Golgi apparatus]. MAR08195, no gene assigned. Closed in the default model.
- alpha-GalNAc-globoside [cytosol] <-> alpha-GalNAc-globoside [Golgi apparatus]. MAR08199, no gene assigned.
- D-galactosyl-N-acylsphingosine [cytosol] -> D-galactosyl-N-acylsphingosine [Golgi apparatus]. MAR08205, no gene assigned. Closed in the default model.
- sulfatide galactocerebroside [cytosol] -> sulfatide galactocerebroside [Golgi apparatus]. MAR08207, no gene assigned. Closed in the default model.
- digalactosylceramidesulfate [cytosol] -> digalactosylceramidesulfate [Golgi apparatus]. MAR08213, no gene assigned. Closed in the default model.
- digalactosylceramide [cytosol] -> digalactosylceramide [Golgi apparatus]. MAR08215, no gene assigned. Closed in the default model.
- fucosyl-galactosylgloboside [cytosol] -> fucosyl-galactosylgloboside [Golgi apparatus]. MAR08222, no gene assigned. Closed in the default model.
- 9-O-acetylated-GD3 [cytosol] -> 9-O-acetylated-GD3 [Golgi apparatus]. MAR08230, no gene assigned. Closed in the default model.
- 9-O-acetylated-GT3 [cytosol] -> 9-O-acetylated-GT3 [Golgi apparatus]. MAR08232, no gene assigned. Closed in the default model.
- SM pool [cytosol] <-> SM pool [Golgi apparatus]. MAR08241, no gene assigned.
- SM pool [Golgi apparatus] -> SM pool [extracellular]. Vesicle Transport of Sphingomyelin from Golgi to Extracellular, no gene assigned.
- ATP [lysosome] + H2O [lysosome] + SM pool [extracellular] -> ADP [lysosome] + H+ [lysosome] + Pi [lysosome] + SM pool [lysosome]. Endocytosis of Sphingomyelin, no gene assigned. Closed in the default model.
- galgalgalthcrm heparan sulfate [cytosol] -> galgalgalthcrm heparan sulfate [Golgi apparatus]. MAR08252, no gene assigned. Closed in the default model.
- fucacgalfucgalacglcgalgluside heparan sulfate [cytosol] -> fucacgalfucgalacglcgalgluside heparan sulfate [Golgi apparatus]. MAR08265, no gene assigned. Closed in the default model.
- fucgalfucgalacglcgalgluside heparan sulfate [cytosol] -> fucgalfucgalacglcgalgluside heparan sulfate [Golgi apparatus]. MAR08269, no gene assigned. Closed in the default model.

Subsystem: Transport reactions